One subsystem of AGORA2 Escherichia coli O91 H21 str B2F1, a genome-scale metabolic model of Escherichia coli O91 H21 str B2F1, version 2.01: 9 reactions and 10 genes.

- (S)-3-hydroxybutanoyl-CoA(4-) <=> (R)-3-hydroxybutanoyl-CoA(4-) in the cytosol. (S)-3-Hydroxybutanoyl-coa[c] 3-epimerase (EC 5.1.2.3), encoded by KEO_RS0101545 or KEO_RS0122660.
- Acetoacetyl-CoA + Acetate <=> Acetoacetate + Acetyl-CoA in the cytosol. Acetyl-CoA:acetoacetyl-CoA transferase, reversible (EC 2.8.3.8), encoded by (KEO_RS0117965 or KEO_RS0108460) and (KEO_RS0117965 or KEO_RS0108455).
- (R)-3-hydroxybutyrate + NAD+ <=> Acetoacetate + H+ + NADH in the cytosol. (R)-3-Hydroxybutanoate:NAD+ oxidoreductase (EC 1.1.1.30), encoded by KEO_RS0107100.
- Acetate + Butanoyl-CoA <=> Acetyl-CoA + Butyrate in the cytosol. Acetyl-CoA:butyrate-CoA transferase, reversible (EC 2.8.3.8), encoded by (KEO_RS0117965 or KEO_RS0108460) and (KEO_RS0108455 or KEO_RS0117965).
- FAD + glutaryl-CoA(5-) + H+ => crotonoyl-CoA(4-) + CO2 + FADH2 in the cytosol. glutaryl-CoA dehydrogenase (EC 1.3.8.6), no gene assigned.
- crotonoyl-CoA(4-) + H+ + NADH <=> Butanoyl-CoA + NAD+ in the cytosol. acyl-CoA dehydrogenase (butanoyl-CoA) (EC 1.3.8.1), encoded by KEO_RS0110960.
- D-Malate + NAD+ => CO2 + NADH + Pyruvate in the cytosol. malate decarboxylating oxidoreductase (decarboxylating) (EC 1.1.1.83), encoded by KEO_RS0116735 and KEO_RS0116735.
- H2O + NAD+ + Succinic semialdehyde <=> 2 H+ + NADH + Succinate in the cytosol. succinate-semialdehyde dehydrogenase (NAD), reversible (EC 1.2.1.16, 1.2.1.24), encoded by KEO_RS0101720.
- H2O + NADP+ + Succinic semialdehyde <=> 2 H+ + NADPH + Succinate in the cytosol. succinate-semialdehyde dehydrogenase (NADP), reversible (EC 1.2.1.16), encoded by KEO_RS0116170.

Genes: KEO_RS0101545, KEO_RS0122660, KEO_RS0117965, KEO_RS0108460, KEO_RS0108455, KEO_RS0110960, KEO_RS0107100, KEO_RS0116735, KEO_RS0101720, KEO_RS0116170

Subsystem: Butanoate metabolism